# Toluene degradation - Pseudomonas aeruginosa YL84
KEGG pathway paeg00623
Organism: Pseudomonas aeruginosa YL84 (Prokaryotes > Bacteria > other Gammaproteobacteria > Pseudomonas)
Projected from a reference pathway through KEGG orthologs, so not all of it need apply to this organism.
Class: Metabolism > Xenobiotics biodegradation and metabolism

Reactions:
4-Methylcatechol => 3-Methyl-cis,cis-hexadienedioate. 4-Methylcatechol + Oxygen <=> 3-Methyl-cis,cis-hexadienedioate (R05299, EC 1.13.11.1). Catalysed by catechol 1,2-dioxygenase: AI22_20810.
3-Methyl-cis,cis-hexadienedioate => 4-Methylmuconolactone. 4-Methylmuconolactone <=> 3-Methyl-cis,cis-hexadienedioate (R05300, EC 5.5.1.1). Catalysed by muconate cycloisomerase: AI22_20820.
3-Methyl-cis,cis-hexadienedioate <=> 3-Methylmuconolactone (R09229, EC 5.5.1.1). Catalysed by muconate cycloisomerase: AI22_20820.
3-Chloro-2-methyldienelactone => 3-Chloro-2-methylmaleylacetate. 3-Chloro-2-methyldienelactone + H2O <=> 3-Chloro-2-methylmaleylacetate (R09220, EC 3.1.1.45). Catalysed by carboxymethylenebutenolidase: AI22_21720.
2-Chloro-5-methyl-cis-dienelactone => 2-Chloro-5-methylmaleylacetate. 2-Chloro-5-methyl-cis-dienelactone + H2O <=> 2-Chloro-5-methylmaleylacetate (R09222, EC 3.1.1.45). Catalysed by carboxymethylenebutenolidase: AI22_21720.
